Pathway: Amino sugar and nucleotide sugar metabolism - Bifidobacterium longum DJO10A
KEGG pathway blj00520
Organism: Bifidobacterium longum DJO10A (Prokaryotes > Bacteria > Actinomycetota > Bifidobacterium)
Projected from a reference pathway through KEGG orthologs, so not all of it need apply to this organism.
Class: Metabolism > Glycan biosynthesis and metabolism

## UDP-MurNAc biosynthesis, Fru-6P => UDP-MurNAc (module M00995, complete in this genome)
1) D-Fructose 6-phosphate => D-Glucosamine 6-phosphate. L-Glutamine + D-Fructose 6-phosphate <=> L-Glutamate + D-Glucosamine 6-phosphate (R00768, EC 2.6.1.16). Catalysed by glutamine---fructose-6-phosphate transaminase (isomerizing): glmS (BLD_0933).
2) D-Glucosamine 6-phosphate <=> alpha-D-Glucosamine 1-phosphate. alpha-D-Glucosamine 1-phosphate <=> D-Glucosamine 6-phosphate (R02060, EC 5.4.2.10). Catalysed by phosphoglucosamine mutase: manB (BLD_0945).
3) alpha-D-Glucosamine 1-phosphate => N-Acetyl-alpha-D-glucosamine 1-phosphate. Acetyl-CoA + alpha-D-Glucosamine 1-phosphate <=> CoA + N-Acetyl-alpha-D-glucosamine 1-phosphate (R05332, EC 2.3.1.157). Catalysed by bifunctional UDP-N-acetylglucosamine pyrophosphorylase / glucosamine-1-phosphate N-acetyltransferase: glmU (BLD_0718).
4) N-Acetyl-alpha-D-glucosamine 1-phosphate => UDP-N-acetyl-alpha-D-glucosamine. UTP + N-Acetyl-alpha-D-glucosamine 1-phosphate <=> Diphosphate + UDP-N-acetyl-alpha-D-glucosamine (R00416, EC 2.7.7.23). Catalysed by bifunctional UDP-N-acetylglucosamine pyrophosphorylase / glucosamine-1-phosphate N-acetyltransferase: glmU.
5) UDP-N-acetyl-alpha-D-glucosamine => UDP-N-acetyl-3-(1-carboxyvinyl)-D-glucosamine. Phosphoenolpyruvate + UDP-N-acetyl-alpha-D-glucosamine <=> UDP-N-acetyl-3-(1-carboxyvinyl)-D-glucosamine + Orthophosphate (R00660, EC 2.5.1.7). Catalysed by UDP-N-acetylglucosamine 1-carboxyvinyltransferase: murA (BLD_1600).
6) UDP-N-acetyl-3-(1-carboxyvinyl)-D-glucosamine => UDP-N-acetylmuramate. UDP-N-acetylmuramate + NAD+ <=> UDP-N-acetyl-3-(1-carboxyvinyl)-D-glucosamine + NADH + H+ (R03191, EC 1.3.1.98). Catalysed by UDP-N-acetylmuramate dehydrogenase: murB1 (BLD_1681), murB2 (BLD_1682). Alternatively: UDP-N-acetylmuramate + NADP+ <=> UDP-N-acetyl-3-(1-carboxyvinyl)-D-glucosamine + NADPH + H+ (R03192, EC 1.3.1.98). Catalysed by UDP-N-acetylmuramate dehydrogenase: murB1, murB2.

## UDP-Glc biosynthesis, Glc => UDP-Glc (module M00549, complete in this genome)
1) alpha-D-Glucose => alpha-D-Glucose 6-phosphate. ATP + alpha-D-Glucose <=> ADP + alpha-D-Glucose 6-phosphate (R01786, EC 2.7.1.2). Catalysed by glucokinase: BLD_0207, BLD_1856. Alternatively: Polyphosphate + alpha-D-Glucose <=> Polyphosphate + alpha-D-Glucose 6-phosphate (R02189, EC 2.7.1.63). Catalysed by polyphosphate glucokinase: BLD_0060.
2) alpha-D-Glucose 6-phosphate <=> D-Glucose 1-phosphate. D-Glucose 1-phosphate <=> alpha-D-Glucose 6-phosphate (R00959, EC 5.4.2.2). Catalysed by phosphoglucomutase: pgm (BLD_1755).
3) D-Glucose 1-phosphate <=> UDP-glucose. UTP + D-Glucose 1-phosphate <=> Diphosphate + UDP-glucose (R00289, EC 2.7.7.9). Catalysed by UTP--glucose-1-phosphate uridylyltransferase: BLD_0464.

## UDP-Gal biosynthesis, Gal => UDP-Gal (module M00554, complete in this genome)
1) alpha-D-Galactose => alpha-D-Galactose 1-phosphate. ATP + alpha-D-Galactose <=> ADP + alpha-D-Galactose 1-phosphate (R01092, EC 2.7.1.6). Catalysed by galactokinase: galK (BLD_0973).
2) alpha-D-Galactose 1-phosphate <=> UDP-alpha-D-galactose. UDP-glucose + alpha-D-Galactose 1-phosphate <=> D-Glucose 1-phosphate + UDP-alpha-D-galactose (R00955, EC 2.7.7.12). Catalysed by UDPglucose--hexose-1-phosphate uridylyltransferase: galT1 (BLD_0974), galT2 (BLD_1767).

## UDP-Galf biosynthesis, UDP-Glc => UDP-Galf (module M01004, complete in this genome)
1) UDP-glucose <=> UDP-alpha-D-galactose (R00291, EC 5.1.3.2). Catalysed by UDP-glucose 4-epimerase: galE1 (BLD_1768), galE2 (BLD_1836).
2) UDP-alpha-D-galactose <=> UDP-alpha-D-galactofuranose (R00505, EC 5.4.99.9). Catalysed by UDP-galactopyranose mutase: glf (BLD_1579).

## Further reactions
* D-Glucosamine 6-phosphate => D-Fructose 6-phosphate. D-Glucosamine 6-phosphate + H2O <=> D-Fructose 6-phosphate + Ammonia (R00765, EC 3.5.99.6). Catalysed by glucosamine-6-phosphate deaminase: nagB (BLD_0209).
* N-Acetyl-D-glucosamine 6-phosphate => D-Glucosamine 6-phosphate. N-Acetyl-D-glucosamine 6-phosphate + H2O <=> D-Glucosamine 6-phosphate + Acetate (R02059, EC 3.5.1.25). Catalysed by N-acetylglucosamine-6-phosphate deacetylase: nagA (BLD_0210).
* Chitobiose => N-Acetyl-D-glucosamine. Chitobiose + H2O <=> 2 N-Acetyl-D-glucosamine (R00022, EC 3.2.1.52). Catalysed by beta-N-acetylhexosaminidase: bglX1 (BLD_0781).
* alpha-D-Glucose 6-phosphate <=> beta-D-Fructose 6-phosphate (R02740, EC 5.3.1.9). Catalysed by glucose-6-phosphate isomerase: pgi (BLD_1025).
* alpha-D-Glucose 6-phosphate <=> D-Fructose 6-phosphate (R13199, EC 5.3.1.9). Catalysed by glucose-6-phosphate isomerase: pgi.
* D-Glucose 1-phosphate <=> ADP-glucose. ATP + D-Glucose 1-phosphate <=> Diphosphate + ADP-glucose (R00948, EC 2.7.7.27). Catalysed by glucose-1-phosphate adenylyltransferase: glgC (BLD_0600).
* D-Glucose 1-phosphate => dTDP-glucose. dTTP + D-Glucose 1-phosphate <=> Diphosphate + dTDP-glucose (R02328, EC 2.7.7.24). Catalysed by glucose-1-phosphate thymidylyltransferase: rfbA (BLD_1570).
* 1,4-beta-D-Xylan => D-Xylose. D-Xylose + 1,4-beta-D-Xylan <=> 1,4-beta-D-Xylan + H2O (R01433, EC 3.2.1.37). Catalysed by xylan 1,4-beta-xylosidase: xynB4 (BLD_1878), xynB5 (BLD_1879).
* UDP-L-arabinose <=> UDP-L-arabinofuranose (R09009, EC 5.4.99.9). Catalysed by UDP-galactopyranose mutase: glf.
* Arabinan => L-Arabinose. Arabinan + H2O <=> Arabinan + L-Arabinose (R01762, EC 3.2.1.55). Catalysed by alpha-L-arabinofuranosidase: abfA2 (BLD_0924), abfA3 (BLD_1339), abfA5 (BLD_1739); arabinoxylan arabinofuranohydrolase: BLD_1660.
* D-Fructose => D-Fructose 6-phosphate. ATP + D-Fructose <=> ADP + D-Fructose 6-phosphate (R00760, EC 2.7.1.4). Catalysed by fructokinase: kdgK (BLD_0205).

## Modules complete in this genome
* UDP-Glc biosynthesis, Glc => UDP-Glc (M00549)
* UDP-Gal biosynthesis, Gal => UDP-Gal (M00554)
* UDP-GlcNAc biosynthesis, prokaryotes, Fru-6P => UDP-GlcNAc (M00909)
* UDP-MurNAc biosynthesis, Fru-6P => UDP-MurNAc (M00995)
* UDP-Galf biosynthesis, UDP-Glc => UDP-Galf (M01004)
